# Folate biosynthesis - Escherichia coli O78:H11:K80 H10407 (ETEC)
KEGG pathway elh00790
Organism: Escherichia coli O78:H11:K80 H10407 (ETEC) (Prokaryotes > Bacteria > Enterobacteria > Escherichia)
The steps and any description are KEGG's general ones. This genome's genes are matched to them by orthology.
Class: Metabolism > Metabolism of cofactors and vitamins

Tetrahydrofolate biosynthesis, GTP => THF (module M00126, complete in this genome)
Step 1: GTP => Formamidopyrimidine nucleoside triphosphate. GTP + H2O <=> Formamidopyrimidine nucleoside triphosphate (R00428, EC 3.5.4.16). Catalysed by GTP cyclohydrolase IA: ETEC_2288.
Step 2: Formamidopyrimidine nucleoside triphosphate => 2,5-Diaminopyrimidine nucleoside triphosphate. Formamidopyrimidine nucleoside triphosphate + H2O <=> 2,5-Diaminopyrimidine nucleoside triphosphate + Formate (R05046, EC 3.5.4.16). Catalysed by GTP cyclohydrolase IA: ETEC_2288.
Step 3: 2,5-Diaminopyrimidine nucleoside triphosphate <=> 2,5-Diamino-6-(5'-triphosphoryl-3',4'-trihydroxy-2'-oxopentyl)-amino-4-oxopyrimidine (R05048, EC 3.5.4.16). Catalysed by GTP cyclohydrolase IA: ETEC_2288.
Step 4: 2,5-Diamino-6-(5'-triphosphoryl-3',4'-trihydroxy-2'-oxopentyl)-amino-4-oxopyrimidine => 7,8-Dihydroneopterin 3'-triphosphate. 7,8-Dihydroneopterin 3'-triphosphate + H2O <=> 2,5-Diamino-6-(5'-triphosphoryl-3',4'-trihydroxy-2'-oxopentyl)-amino-4-oxopyrimidine (R04639, EC 3.5.4.16). Catalysed by GTP cyclohydrolase IA: ETEC_2288.
Step 5: 7,8-Dihydroneopterin 3'-triphosphate => Dihydroneopterin phosphate. 7,8-Dihydroneopterin 3'-triphosphate + H2O <=> Dihydroneopterin phosphate + Diphosphate (R04638, EC 3.6.1.67). Catalysed by dihydroneopterin triphosphate diphosphatase: ETEC_1898.
Step 6: Dihydroneopterin phosphate => 7,8-Dihydroneopterin. Reaction R04621. No gene is listed for this step.
* Alternative to steps 5-6: 7,8-Dihydroneopterin 3'-triphosphate => 7,8-Dihydroneopterin. 7,8-Dihydroneopterin 3'-triphosphate + 3 H2O <=> 7,8-Dihydroneopterin + 3 Orthophosphate (R04620, EC 3.1.3.1). Catalysed by alkaline phosphatase: ETEC_0436.
Step 7: 7,8-Dihydroneopterin => 6-(Hydroxymethyl)-7,8-dihydropterin. 7,8-Dihydroneopterin <=> Glycolaldehyde + 6-(Hydroxymethyl)-7,8-dihydropterin (R03504, EC 4.1.2.25). Catalysed by 7,8-dihydroneopterin aldolase/epimerase/oxygenase: ETEC_3329.
Step 8: 6-(Hydroxymethyl)-7,8-dihydropterin => 6-Hydroxymethyl-7,8-dihydropterin diphosphate. ATP + 6-(Hydroxymethyl)-7,8-dihydropterin <=> AMP + 6-Hydroxymethyl-7,8-dihydropterin diphosphate (R03503, EC 2.7.6.3). Catalysed by 2-amino-4-hydroxy-6-hydroxymethyldihydropteridine diphosphokinase: ETEC_0138.
Step 9: From the product of step 7: 6-(Hydroxymethyl)-7,8-dihydropterin => Dihydropteroate. 6-(Hydroxymethyl)-7,8-dihydropterin + 4-Aminobenzoate <=> Dihydropteroate + H2O (R03066, EC 2.5.1.15). Catalysed by dihydropteroate synthase: ETEC_3442.
Step 10: From the product of step 8: 6-Hydroxymethyl-7,8-dihydropterin diphosphate => Dihydropteroate. 6-Hydroxymethyl-7,8-dihydropterin diphosphate + 4-Aminobenzoate <=> Diphosphate + Dihydropteroate (R03067, EC 2.5.1.15). Catalysed by dihydropteroate synthase: ETEC_3442.
Step 11: Dihydropteroate => Dihydrofolate. ATP + Dihydropteroate + L-Glutamate <=> ADP + Orthophosphate + Dihydrofolate (R02237, EC 6.3.2.12, 6.3.2.17). Catalysed by dihydrofolate synthase / folylpolyglutamate synthase: ETEC_2451.
Step 12: Dihydrofolate <=> Tetrahydrofolate. Tetrahydrofolate + NAD+ <=> Dihydrofolate + NADH + H+ (R00936, EC 1.5.1.3). Catalysed by dihydrofolate reductase: ETEC_0048; dihydromonapterin reductase / dihydrofolate reductase: ETEC_1640. Alternatively: Tetrahydrofolate + NADP+ <=> Dihydrofolate + NADPH + H+ (R00939, EC 1.5.1.3). Catalysed by dihydrofolate reductase: ETEC_0048; dihydromonapterin reductase / dihydrofolate reductase: ETEC_1640.

PreQ1 biosynthesis, GTP => 7-Aminomethyl-7-deazaguanine (module M00988, complete in this genome)
Step 1: GTP => Formamidopyrimidine nucleoside triphosphate. Reaction R00428 (ETEC_2288), as in step 1 of module M00126.
Step 2: Formamidopyrimidine nucleoside triphosphate => 2,5-Diaminopyrimidine nucleoside triphosphate. Reaction R05046 (ETEC_2288), as in step 2 of module M00126.
Step 3: 2,5-Diaminopyrimidine nucleoside triphosphate => 2,5-Diamino-6-(5'-triphosphoryl-3',4'-trihydroxy-2'-oxopentyl)-amino-4-oxopyrimidine. Reaction R05048 (ETEC_2288), as in step 3 of module M00126.
Step 4: 2,5-Diamino-6-(5'-triphosphoryl-3',4'-trihydroxy-2'-oxopentyl)-amino-4-oxopyrimidine => 7,8-Dihydroneopterin 3'-triphosphate. Reaction R04639 (ETEC_2288), as in step 4 of module M00126.
Step 5: 7,8-Dihydroneopterin 3'-triphosphate => 6-Carboxy-5,6,7,8-tetrahydropterin. 7,8-Dihydroneopterin 3'-triphosphate + H2O <=> 6-Carboxy-5,6,7,8-tetrahydropterin + Acetaldehyde + Triphosphate (R09959, EC 4.1.2.50). Catalysed by 6-pyruvoyltetrahydropterin/6-carboxytetrahydropterin synthase: ETEC_2958.
Step 6: 6-Carboxy-5,6,7,8-tetrahydropterin => 7-Carboxy-7-carbaguanine. 6-Carboxy-5,6,7,8-tetrahydropterin <=> 7-Carboxy-7-carbaguanine + Ammonia (R10002, EC 4.3.99.3). Catalysed by 7-carboxy-7-deazaguanine synthase: ETEC_2970.
Step 7: 7-Carboxy-7-carbaguanine => 7-Cyano-7-carbaguanine. 2 ATP + Ammonia + 7-Carboxy-7-carbaguanine <=> 2 AMP + 2 Diphosphate + 7-Cyano-7-carbaguanine (R09978, EC 6.3.4.20). Catalysed by 7-cyano-7-deazaguanine synthase: ETEC_0497.
Step 8: 7-Cyano-7-carbaguanine => 7-Aminomethyl-7-carbaguanine. 7-Aminomethyl-7-carbaguanine + 2 NADP+ <=> 7-Cyano-7-carbaguanine + 2 NADPH + 2 H+ (R07605, EC 1.7.1.13). Catalysed by 7-cyano-7-deazaguanine reductase: ETEC_2984.

Molybdenum cofactor biosynthesis, GTP => molybdenum cofactor (module M00880, complete in this genome)
Step 1: GTP => (8S)-3',8-Cyclo-7,8-dihydroguanosine 5'-triphosphate. GTP + S-Adenosyl-L-methionine + Reduced acceptor <=> (8S)-3',8-Cyclo-7,8-dihydroguanosine 5'-triphosphate + 5'-Deoxyadenosine + L-Methionine + Acceptor (R09394, EC 4.1.99.22). Catalysed by GTP 3',8-cyclase: ETEC_0846.
Step 2: (8S)-3',8-Cyclo-7,8-dihydroguanosine 5'-triphosphate => Precursor Z. (8S)-3',8-Cyclo-7,8-dihydroguanosine 5'-triphosphate + H2O <=> Precursor Z + Diphosphate (R11372, EC 4.6.1.17). Catalysed by cyclic pyranopterin monophosphate synthase: ETEC_0848.
Step 3: Precursor Z => Molybdopterin. Precursor Z + 2 Thiocarboxy-[sulfur-carrier protein] <=> Molybdopterin + 2 Sulfur-carrier protein (R09395, EC 2.8.1.12). Catalysed by molybdopterin synthase catalytic subunit: ETEC_0850.
Step 4: Molybdopterin => Adenylated molybdopterin. ATP + Molybdopterin <=> Diphosphate + Adenylated molybdopterin (R09726, EC 2.7.7.75). Catalysed by molybdopterin adenylyltransferase: ETEC_0847; molybdopterin adenylyltransferase: ETEC_0009.
Step 5: Adenylated molybdopterin => Molybdoenzyme molybdenum cofactor. Adenylated molybdopterin + Molybdate <=> Molybdoenzyme molybdenum cofactor + AMP + H2O (R09735, EC 2.10.1.1). Catalysed by molybdopterin molybdotransferase: ETEC_0894.

Further reactions
* GTP => 2,5-Diamino-6-(5-phospho-D-ribosylamino)pyrimidin-4(3H)-one. GTP + 4 H2O <=> Formate + 2,5-Diamino-6-(5-phospho-D-ribosylamino)pyrimidin-4(3H)-one + 2 Orthophosphate (R00425, EC 3.5.4.25). Catalysed by GTP cyclohydrolase II: ETEC_1381.
* 7,8-Dihydroneopterin 3'-triphosphate => 6-Pyruvoyltetrahydropterin. 7,8-Dihydroneopterin 3'-triphosphate <=> 6-Pyruvoyltetrahydropterin + Triphosphate (R04286, EC 4.2.3.12). Catalysed by 6-pyruvoyltetrahydropterin/6-carboxytetrahydropterin synthase: ETEC_2958.
* 7,8-Dihydroneopterin 3'-triphosphate <=> 7,8-Dihydromonapterin 3'-triphosphate (R11082, EC 5.1.99.7). Catalysed by D-erythro-7,8-dihydroneopterin triphosphate epimerase: ETEC_2438.
* 7,8-Dihydroneopterin => 7,8-Dihydroxanthopterin. 7,8-Dihydroneopterin + Oxygen <=> 7,8-Dihydroxanthopterin + Formate + Glycolaldehyde (R11037, EC 1.13.11.81). Catalysed by 7,8-dihydroneopterin aldolase/epimerase/oxygenase: ETEC_3329.
* 7,8-Dihydroneopterin <=> 7,8-Dihydromonapterin (R11073, EC 5.1.99.8). Catalysed by 7,8-dihydroneopterin aldolase/epimerase/oxygenase: ETEC_3329.
* 7,8-Dihydromonapterin => 5,6,7,8-Tetrahydromonapterin. 5,6,7,8-Tetrahydromonapterin + NADP+ <=> 7,8-Dihydromonapterin + NADPH + H+ (R11019, EC 1.5.1.50). Catalysed by dihydromonapterin reductase / dihydrofolate reductase: ETEC_1640.
* Dihydrofolate <=> Folate. Dihydrofolate + NAD+ <=> Folate + NADH + H+ (R02235, EC 1.5.1.3). Catalysed by dihydrofolate reductase: ETEC_0048.
* Folate => Tetrahydrofolate. Tetrahydrofolate + 2 NAD+ <=> Folate + 2 NADH + 2 H+ (R00937, EC 1.5.1.3). Catalysed by dihydrofolate reductase: ETEC_0048.
* Tetrahydrofolate <=> THF-L-glutamate. ATP + Tetrahydrofolate + L-Glutamate <=> ADP + Orthophosphate + THF-L-glutamate (R00942, EC 6.3.2.17). Catalysed by dihydrofolate synthase / folylpolyglutamate synthase: ETEC_2451.
* Folate => Tetrahydrofolate. Tetrahydrofolate + 2 NADP+ <=> Folate + 2 NADPH + 2 H+ (R00940, EC 1.5.1.3). Catalysed by dihydrofolate reductase: ETEC_0048.
* Dihydrofolate <=> Folate. Dihydrofolate + NADP+ <=> Folate + NADPH + H+ (R02236, EC 1.5.1.3). Catalysed by dihydrofolate reductase: ETEC_0048.
* 7,8-Dihydrobiopterin => Tetrahydrobiopterin. Tetrahydrobiopterin + NADP+ <=> 7,8-Dihydrobiopterin + NADPH + H+ (R11765, EC 1.5.1.3). Catalysed by dihydrofolate reductase: ETEC_0048.
* Molybdoenzyme molybdenum cofactor => Guanylyl molybdenum cofactor. Molybdoenzyme molybdenum cofactor + GTP <=> Guanylyl molybdenum cofactor + Diphosphate (R11581, EC 2.7.7.77). Catalysed by molybdenum cofactor guanylyltransferase: ETEC_4127.
* Molybdoenzyme molybdenum cofactor => Cytidylyl molybdenum cofactor. Molybdoenzyme molybdenum cofactor + CTP <=> Cytidylyl molybdenum cofactor + Diphosphate (R11582, EC 2.7.7.76). Catalysed by molybdenum cofactor cytidylyltransferase: ETEC_3071.
* Chorismate => 4-Amino-4-deoxychorismate. Chorismate + L-Glutamine <=> 4-Amino-4-deoxychorismate + L-Glutamate (R01716, EC 2.6.1.85). Catalysed by para-aminobenzoate synthetase component II: ETEC_3611; para-aminobenzoate synthetase component I: ETEC_1844.
* 4-Amino-4-deoxychorismate => 4-Aminobenzoate. 4-Amino-4-deoxychorismate <=> 4-Aminobenzoate + Pyruvate (R05553, EC 4.1.3.38). Catalysed by 4-amino-4-deoxychorismate lyase: ETEC_1161.
* THF-polyglutamate <=> THF-polyglutamate. ATP + THF-polyglutamate(n) + L-Glutamate <=> ADP + Orthophosphate + THF-polyglutamate(n+1) (R04241, EC 6.3.2.17). Catalysed by dihydrofolate synthase / folylpolyglutamate synthase: ETEC_2451.

Modules complete in this genome
* Tetrahydrofolate biosynthesis, GTP => THF (M00126)
* Molybdenum cofactor biosynthesis, GTP => molybdenum cofactor (M00880)
* PreQ1 biosynthesis, GTP => 7-Aminomethyl-7-deazaguanine (M00988)
